Metabolic pathways - Anaerocolumna cellulosilytica (part 4 of 6)
KEGG pathway acel01100
Organism: Anaerocolumna cellulosilytica (Prokaryotes > Bacteria > Clostridia > Anaerocolumna)
Projected from a reference pathway through KEGG orthologs, so not all of it need apply to this organism.

Further reactions
- Dihydrofolate <=> Tetrahydrofolate. Tetrahydrofolate + NAD+ <=> Dihydrofolate + NADH + H+ (R00936, EC 1.5.1.3). Catalysed by dihydrofolate reductase: acsn021_34700; dihydrofolate reductase (trimethoprim resistance protein): acsn021_21150.
- Dihydrofolate <=> Tetrahydrofolate. Tetrahydrofolate + NADP+ <=> Dihydrofolate + NADPH + H+ (R00939, EC 1.5.1.3). Catalysed by dihydrofolate reductase: acsn021_34700; dihydrofolate reductase (trimethoprim resistance protein): acsn021_21150.
- 5'-Methylthioadenosine <=> 5-Methylthio-D-ribose. 5'-Methylthioadenosine + H2O <=> Adenine + 5-Methylthio-D-ribose (R01401, EC 3.2.2.9). Catalysed by adenosylhomocysteine nucleosidase: mtnN.
- 5'-Methylthioadenosine <=> S-Methyl-5-thio-D-ribose 1-phosphate. 5'-Methylthioadenosine + Orthophosphate <=> Adenine + S-Methyl-5-thio-D-ribose 1-phosphate (R01402, EC 2.4.2.28). Catalysed by purine-nucleoside/S-methyl-5'-thioadenosine phosphorylase / adenosine deaminase: ylmD.
- 2-Phosphoglycolate <=> Glycolate. 2-Phosphoglycolate + H2O <=> Glycolate + Orthophosphate (R01334, EC 3.1.3.18). Catalysed by phosphoglycolate phosphatase: acsn021_27110, acsn021_31660, acsn021_43550.
- Uridine <=> alpha-D-Ribose 1-phosphate. Uridine + Orthophosphate <=> Uracil + alpha-D-Ribose 1-phosphate (R01876, EC 2.4.2.2). Catalysed by pyrimidine-nucleoside phosphorylase: pdp (acsn021_28850).
- D-Ribulose 1-phosphate <=> Glycerone phosphate. D-Ribulose 1-phosphate <=> Glycerone phosphate + Glycolaldehyde (R12696, EC 4.1.2.17). Catalysed by L-fuculose-phosphate aldolase: acsn021_21680.
- Xylitol <=> D-Xylulose. Xylitol + NAD+ <=> D-Xylulose + NADH + H+ (R01896, EC 1.1.1.14). Catalysed by L-iditol 2-dehydrogenase: acsn021_21710.
- D-Xylulose <=> D-Xylulose 5-phosphate. ATP + D-Xylulose <=> ADP + D-Xylulose 5-phosphate (R01639, EC 2.7.1.17). Catalysed by xylulokinase: acsn021_37930.
- N-Succinyl-2-L-amino-6-oxoheptanedioate <=> N-Succinyl-LL-2,6-diaminoheptanedioate. N-Succinyl-LL-2,6-diaminoheptanedioate + 2-Oxoglutarate <=> N-Succinyl-2-L-amino-6-oxoheptanedioate + L-Glutamate (R04475, EC 2.6.1.17). Catalysed by acetylornithine/N-succinyldiaminopimelate aminotransferase: argD.
- (3S)-3-Hydroxyadipyl-CoA <=> 3-Oxoadipyl-CoA. (3S)-3-Hydroxyadipyl-CoA + NAD+ <=> 3-Oxoadipyl-CoA + NADH + H+ (R06941, EC 1.1.1.157). Catalysed by 3-hydroxybutyryl-CoA dehydrogenase: acsn021_37530.
- L-Formylkynurenine <=> L-Kynurenine. L-Formylkynurenine + H2O <=> Formate + L-Kynurenine (R01959, EC 3.5.1.9). Catalysed by arylformamidase: acsn021_43530.
- Nicotinate D-ribonucleotide <=> Deamino-NAD+. ATP + Nicotinate D-ribonucleotide <=> Diphosphate + Deamino-NAD+ (R03005, EC 2.7.7.18). Catalysed by nicotinate-nucleotide adenylyltransferase: nadD (acsn021_25320).
- Deamino-NAD+ <=> NAD+. ATP + Deamino-NAD+ + L-Glutamine + H2O <=> AMP + Diphosphate + NAD+ + L-Glutamate (R00257, EC 6.3.5.1). Catalysed by NAD+ synthase (glutamine-hydrolysing): acsn021_38050.
- (Z)-But-2-ene-1,2,3-tricarboxylate <=> (2S,3R)-3-Hydroxybutane-1,2,3-tricarboxylate. (2S,3R)-3-Hydroxybutane-1,2,3-tricarboxylate <=> (Z)-But-2-ene-1,2,3-tricarboxylate + H2O (R04425, EC 4.2.1.99). Catalysed by aconitate hydratase A / 2-methylisocitrate dehydratase: acnA.
- L-Leucine <=> 4-Methyl-2-oxopentanoate. L-Leucine + 2-Oxoglutarate <=> 4-Methyl-2-oxopentanoate + L-Glutamate (R01090, EC 2.6.1.42). Catalysed by branched-chain amino acid aminotransferase: ilvK.
- Oxaloacetate <=> L-Aspartate. L-Aspartate + 2-Oxoglutarate <=> Oxaloacetate + L-Glutamate (R00355, EC 2.6.1.1). Catalysed by aspartate aminotransferase: aspC_4; aspartate aminotransferase: acsn021_38330.
- Pyruvate <=> L-Alanine. L-Alanine + 2-Oxoglutarate <=> Pyruvate + L-Glutamate (R00258, EC 2.6.1.2). Catalysed by alanine-synthesizing transaminase: acsn021_14450.
- Anthraniloyl-CoA <=> 2-Methylquinolin-4-ol. Anthraniloyl-CoA + 2 Malonyl-CoA <=> 2-Methylquinolin-4-ol + 3 CO2 + 3 CoA (R12049, EC 2.3.1.-). Catalysed by acyl carrier protein: acsn021_07680, acsn021_17250, acsn021_17370, acsn021_24140, acp (acsn021_26790), acpP_2 (acsn021_36870), acsn021_37600.
- Indoleglycerol phosphate <=> Indole. Indoleglycerol phosphate <=> Indole + D-Glyceraldehyde 3-phosphate (R02340, EC 4.2.1.20). Catalysed by tryptophan synthase alpha chain: trpA; tryptophan synthase beta chain: trpB.
- Nitrogen <=> Ammonia. 16 ATP + Nitrogen + 8 Reduced ferredoxin + 8 H+ + 16 H2O <=> 16 Orthophosphate + 16 ADP + 8 Oxidized ferredoxin + 2 Ammonia + Hydrogen (R05185, EC 1.18.6.1). Catalysed by nitrogenase molybdenum-iron protein alpha chain: nifD (acsn021_23590); nitrogenase iron protein NifH: nifH (acsn021_23620); nitrogenase molybdenum-iron protein beta chain: nifK (acsn021_23580).
- CO2 <=> CO. CO + H2O + 2 Oxidized ferredoxin <=> CO2 + 2 Reduced ferredoxin + 2 H+ (R07157, EC 1.2.7.4). Catalysed by anaerobic carbon-monoxide dehydrogenase catalytic subunit: acsn021_07870.
- 5,10-Methylenetetrahydrofolate <=> 5-Methyltetrahydrofolate. 5-Methyltetrahydrofolate + NAD+ <=> 5,10-Methylenetetrahydrofolate + NADH + H+ (R07168, EC 1.5.1.54). Catalysed by methionine synthase / methylenetetrahydrofolate reductase (NADH): acsn021_12760.
- 2-Oxo-3-hydroxy-4-phosphobutanoate <=> O-Phospho-4-hydroxy-L-threonine. O-Phospho-4-hydroxy-L-threonine + 2-Oxoglutarate <=> 2-Oxo-3-hydroxy-4-phosphobutanoate + L-Glutamate (R05085, EC 2.6.1.52). Catalysed by phosphoserine aminotransferase: acsn021_21450.
- D-Glyceraldehyde 3-phosphate <=> 3-Phospho-D-glycerate. D-Glyceraldehyde 3-phosphate + NADP+ + H2O <=> 3-Phospho-D-glycerate + NADPH + H+ (R01058, EC 1.2.1.9). Catalysed by glyceraldehyde-3-phosphate dehydrogenase (NADP+): gapN (acsn021_25860).
- Thiamin monophosphate <=> Thiamine. Thiamin monophosphate + H2O <=> Thiamine + Orthophosphate (R02135, EC 3.1.3.1, 3.1.3.100). Catalysed by alkaline phosphatase: acsn021_21480; ribosome biogenesis GTPase / thiamine phosphate phosphatase: rsgA (acsn021_28490), yloQ (acsn021_34190), acsn021_37480.
- Thiamine <=> Thiamin diphosphate. ATP + Thiamine <=> AMP + Thiamin diphosphate (R00619, EC 2.7.6.2). Catalysed by thiamine pyrophosphokinase: acsn021_28470.
- 2-trans,6-trans-Farnesal <=> Farnesoic acid. 2-trans,6-trans-Farnesal + NAD+ + H2O <=> Farnesoic acid + NADH + H+ (R08146, EC 1.2.1.3). Catalysed by aldehyde dehydrogenase (NAD+): acsn021_37840.
- Dethiobiotin <=> Biotin. Dethiobiotin + Sulfur donor + 2 S-Adenosyl-L-methionine + 2 e- + 2 H+ <=> Biotin + 2 L-Methionine + 2 5'-Deoxyadenosine (R01078, EC 2.8.1.6). Catalysed by biotin synthase: bioB_1 (acsn021_08620), bioB_2 (acsn021_18320).
- Starch <=> Maltodextrin. Starch + n H2O <=> (n+1) Maltodextrin (R11261, EC 3.2.1.68). Catalysed by isoamylase: acsn021_33380.
- L-Threonine <=> 2-Oxobutanoate. L-Threonine <=> 2-Oxobutanoate + Ammonia (R00996, EC 4.3.1.19). Catalysed by threonine dehydratase: acsn021_26750.
- (Gal)1 (GlcNAc)2 (S)1 <=> (Gal)1 (GlcNAc)1 (S)1. G13074 + H2O <=> G01391 + N-Acetyl-D-glucosamine (R07809, EC 3.2.1.52). Catalysed by hexosaminidase: acsn021_26320.
- (Gal)1 (GlcNAc)2 (S)2 <=> (Gal)1 (GlcNAc)1 (S)1. G13073 + H2O <=> G01391 + N-Acetyl-D-glucosamine 6-sulfate (R07810, EC 3.2.1.52). Catalysed by hexosaminidase: acsn021_26320.
- N-Acetyl-D-mannosamine 6-phosphate <=> N-Acetylneuraminate 9-phosphate. N-Acetylneuraminate 9-phosphate + Orthophosphate <=> N-Acetyl-D-mannosamine 6-phosphate + Phosphoenolpyruvate + H2O (R04435, EC 2.5.1.56, 2.5.1.57). Catalysed by sialic acid synthase: acsn021_05140.
- Ammonia <=> L-Glutamine. ATP + L-Glutamate + Ammonia <=> ADP + Orthophosphate + L-Glutamine (R00253, EC 6.3.1.2). Catalysed by glutamine synthetase: glnA (acsn021_11940), acsn021_21570.
- Sedoheptulose 7-phosphate <=> D-glycero-beta-D-manno-Heptose 7-phosphate (R05645, EC 5.3.1.28). Catalysed by D-sedoheptulose 7-phosphate isomerase: acsn021_05340.
- O-Phospho-L-homoserine <=> L-Threonine. O-Phospho-L-homoserine + H2O <=> L-Threonine + Orthophosphate (R01466, EC 4.2.3.1). Catalysed by threonine synthase: thrC (acsn021_09320).
- Reduced FMN <=> FMN. Reduced FMN + NAD+ <=> FMN + NADH + H+ (R05705, EC 1.5.1.39). Catalysed by FMN reductase [NAD(P)H]: acsn021_01520.
- L-Xylulose 5-phosphate <=> L-Ribulose 5-phosphate. L-Ribulose 5-phosphate <=> L-Xylulose 5-phosphate (R03244, EC 5.1.3.22). Catalysed by L-ribulose-5-phosphate 3-epimerase: acsn021_26950.
- L-Ribulose 5-phosphate <=> D-Xylulose 5-phosphate (R05850, EC 5.1.3.4). Catalysed by L-ribulose-5-phosphate 4-epimerase: sgbE (acsn021_45090).
- Acetoacetate <=> Acetone. Acetoacetate <=> Acetone + CO2 (R01366, EC 4.1.1.4). Catalysed by acetoacetate decarboxylase: adc (acsn021_01220).
- GTP <=> (8S)-3',8-Cyclo-7,8-dihydroguanosine 5'-triphosphate. GTP + S-Adenosyl-L-methionine + Reduced acceptor <=> (8S)-3',8-Cyclo-7,8-dihydroguanosine 5'-triphosphate + 5'-Deoxyadenosine + L-Methionine + Acceptor (R09394, EC 4.1.99.22). Catalysed by GTP 3',8-cyclase: moaA (acsn021_20610).
- (8S)-3',8-Cyclo-7,8-dihydroguanosine 5'-triphosphate <=> Precursor Z. (8S)-3',8-Cyclo-7,8-dihydroguanosine 5'-triphosphate + H2O <=> Precursor Z + Diphosphate (R11372, EC 4.6.1.17). Catalysed by cyclic pyranopterin monophosphate synthase: moaC (acsn021_20600).
- Molybdopterin <=> Adenylated molybdopterin. ATP + Molybdopterin <=> Diphosphate + Adenylated molybdopterin (R09726, EC 2.7.7.75). Catalysed by molybdopterin adenylyltransferase: acsn021_20630.
- L-Serine <=> Pyruvate. L-Serine <=> Pyruvate + Ammonia (R00220, EC 4.3.1.17, 4.3.1.19). Catalysed by L-serine dehydratase: acsn021_23060, acsn021_23070; threonine dehydratase: acsn021_26750.
- 3-Aminopropanal <=> beta-Alanine. 3-Aminopropanal + NAD+ + H2O <=> beta-Alanine + NADH + H+ (R00904, EC 1.2.1.3). Catalysed by aldehyde dehydrogenase (NAD+): acsn021_37840.
- S-Adenosyl-L-methionine <=> S-Adenosyl-L-homocysteine. S-Adenosyl-L-methionine + DNA cytosine <=> S-Adenosyl-L-homocysteine + 5-Methylcytosine in DNA (R04858, EC 2.1.1.37). Catalysed by DNA (cytosine-5)-methyltransferase 1: acsn021_01440, acsn021_11340, acsn021_11450.
- Glycerone <=> Glycerone phosphate. ATP + Glycerone <=> ADP + Glycerone phosphate (R01011, EC 2.7.1.29). Catalysed by triose/dihydroxyacetone kinase / FAD-AMP lyase (cyclizing): dhaK (acsn021_24320).
- Sulfate <=> Adenylyl sulfate. ATP + Sulfate <=> Diphosphate + Adenylyl sulfate (R00529, EC 2.7.7.4). Catalysed by sulfate adenylyltransferase subunit 1: acsn021_29480; sulfate adenylyltransferase subunit 2: cysD (acsn021_29490).
- Sulfite <=> Hydrogen sulfide. Hydrogen sulfide + 3 NADP+ + 3 H2O <=> Sulfite + 3 NADPH + 3 H+ (R00858, EC 1.8.1.2). Catalysed by anaerobic sulfite reductase subunit C: asrC (acsn021_25740); anaerobic sulfite reductase subunit A: asrA (acsn021_25760); anaerobic sulfite reductase subunit B: asrB (acsn021_25750).
- Adenylyl sulfate <=> Sulfite. AMP + Sulfite + FAD <=> Adenylyl sulfate + FADH2 (R08553, EC 1.8.99.2). Catalysed by adenylylsulfate reductase, subunit A: acsn021_29510; adenylylsulfate reductase, subunit B: acsn021_29500.
- 1-Acyl-sn-glycerol 3-phosphate <=> Phosphatidate. Phosphatidate + CoA <=> 1-Acyl-sn-glycerol 3-phosphate + Acyl-CoA (R02241, EC 2.3.1.51). Catalysed by 1-acyl-sn-glycerol-3-phosphate acyltransferase: acsn021_00760, acsn021_03170.
- 2,5-Dioxopentanoate <=> 2-Oxoglutarate. 2,5-Dioxopentanoate + NADP+ + H2O <=> 2-Oxoglutarate + NADPH + H+ (R00264, EC 1.2.1.3). Catalysed by aldehyde dehydrogenase (NAD+): acsn021_37840.
- (S)-1-Pyrroline-5-carboxylate <=> L-Proline. L-Proline + NAD+ <=> (S)-1-Pyrroline-5-carboxylate + NADH + H+ (R01248, EC 1.5.1.2). Catalysed by pyrroline-5-carboxylate reductase: proC.
- alpha-D-Glucose 6-phosphate <=> D-Glucose 1-phosphate. D-Glucose 1-phosphate <=> alpha-D-Glucose 6-phosphate (R00959, EC 5.4.2.2). Catalysed by phosphoglucomutase: acsn021_03330.
- Pectin <=> Pectate. Pectin + n H2O <=> n Methanol + Pectate (R02362, EC 3.1.1.11). Catalysed by pectinesterase: acsn021_12190, acsn021_44550.
- Digalacturonate <=> D-Galacturonate. Digalacturonate + H2O <=> 2 D-Galacturonate (R07413, EC 3.2.1.67). Catalysed by galacturan 1,4-alpha-galacturonidase: acsn021_01390, acsn021_19210.
- Phosphatidate <=> CDP-diacylglycerol. CTP + Phosphatidate <=> Diphosphate + CDP-diacylglycerol (R01799, EC 2.7.7.41). Catalysed by phosphatidate cytidylyltransferase: acsn021_29990.
- L-Arogenate <=> L-Phenylalanine. L-Arogenate <=> L-Phenylalanine + H2O + CO2 (R00691, EC 4.2.1.51). Catalysed by chorismate mutase / prephenate dehydratase: pheA.
- D-Mannose 6-phosphate <=> 3-Deoxy-D-glycero-D-galacto-non-2-ulopyranosonate 9-phosphate. Phosphoenolpyruvate + D-Mannose 6-phosphate + H2O <=> 3-Deoxy-D-glycero-D-galacto-non-2-ulopyranosonate 9-phosphate + Orthophosphate (R11439, EC 2.5.1.132). Catalysed by sialic acid synthase: acsn021_05140.
- UDP-glucuronate <=> UDP-D-xylose. UDP-glucuronate <=> UDP-D-xylose + CO2 (R01384, EC 4.1.1.35). Catalysed by UDP-glucuronate decarboxylase: acsn021_05360.
- Nitrite <=> Ammonia. Ammonia + 2 H2O + 6 Oxidized ferredoxin <=> Nitrite + 6 Reduced ferredoxin + 6 H+ (R00790, EC 1.7.7.1). Catalysed by ferredoxin-nitrite reductase: acsn021_34950.
- GDP-4-dehydro-6-deoxy-D-mannose <=> GDP-L-fucose. GDP-L-fucose + NADP+ <=> GDP-4-dehydro-6-deoxy-D-mannose + NADPH + H+ (R05692, EC 1.1.1.271). Catalysed by GDP-L-fucose synthase: wcaG (acsn021_09620).
- UDP-alpha-D-galactose <=> UDP-alpha-D-galactofuranose (R00505, EC 5.4.99.9). Catalysed by UDP-galactopyranose mutase: acsn021_30400.
- Hexadecanoic acid <=> Palmitoyl-CoA. ATP + Hexadecanoic acid + CoA <=> AMP + Palmitoyl-CoA + Diphosphate (R01280, EC 6.2.1.3). Catalysed by long-chain-fatty-acid---CoA ligase: acsn021_24190, acsn021_24230.
- Ubiquinone + NADH + H+ => Ubiquinol + NAD+. Ubiquinone + NADH + H+ + 4 H+ <=> Ubiquinol + NAD+ + 4 H+ (R11945, EC 7.1.1.2). Catalysed by NADH-quinone oxidoreductase subunit E: acsn021_18810; NADH-quinone oxidoreductase subunit F: acsn021_18800; NADH-quinone oxidoreductase subunit G: acsn021_18790.
- D-Ribose 5-phosphate <=> 5-Phospho-alpha-D-ribose 1-diphosphate. ATP + D-Ribose 5-phosphate <=> AMP + 5-Phospho-alpha-D-ribose 1-diphosphate (R01049, EC 2.7.6.1). Catalysed by ribose-phosphate pyrophosphokinase: acsn021_01880, acsn021_26490.
- Malonyl-[acyl-carrier protein] + Hexadecanoyl-[acp] <=> 3-Oxostearoyl-[acp]. Hexadecanoyl-[acp] + Malonyl-[acyl-carrier protein] <=> 3-Oxostearoyl-[acp] + Acyl-carrier protein + CO2 (R07762, EC 2.3.1.179). Catalysed by 3-oxoacyl-[acyl-carrier-protein] synthase II: acsn021_07690, acsn021_07710, fabF.
- 3-Oxostearoyl-[acp] <=> (3R)-3-Hydroxyoctadecanoyl-[acyl-carrier protein]. 3-Oxostearoyl-[acp] + NADPH + H+ <=> (3R)-3-Hydroxyoctadecanoyl-[acyl-carrier protein] + NADP+ (R07763, EC 1.1.1.100). Catalysed by 3-oxoacyl-[acyl-carrier protein] reductase: fabG_1, acsn021_07720, acsn021_19780, fabG_2, fabG_3.
- (3R)-3-Hydroxyoctadecanoyl-[acyl-carrier protein] <=> (2E)-Octadecenoyl-[acp]. (3R)-3-Hydroxyoctadecanoyl-[acyl-carrier protein] <=> (2E)-Octadecenoyl-[acp] + H2O (R07764, EC 2.3.1.-, 4.2.1.-). Catalysed by 3-hydroxyacyl-[acyl-carrier-protein] dehydratase: fabZ_1, fabZ_2, fabZ_3.
- (2E)-Octadecenoyl-[acp] <=> Octadecanoyl-[acyl-carrier protein]. (2E)-Octadecenoyl-[acp] + NADH + H+ <=> Octadecanoyl-[acyl-carrier protein] + NAD+ (R07765, EC 1.3.1.9). Catalysed by enoyl-[acyl-carrier protein] reductase II: acsn021_36860.
- CoA <=> Acyl-carrier protein. CoA + Apo-[acyl-carrier protein] <=> Adenosine 3',5'-bisphosphate + Acyl-carrier protein (R01625, EC 2.7.8.-). Catalysed by 4'-phosphopantetheinyl transferase: acsn021_07740, sfp (acsn021_20360).
- Pantetheine 4'-phosphate <=> Dephospho-CoA. Dephospho-CoA + H2O <=> Pantetheine 4'-phosphate + AMP (R03036, EC 3.6.1.9). Catalysed by nucleoside triphosphate diphosphatase: acsn021_02070.
- Butanoyl-CoA <=> Acetoacetyl-CoA. Butanoyl-CoA + Acetoacetate <=> Butanoic acid + Acetoacetyl-CoA (R01365, EC 2.8.3.9). Catalysed by acetate CoA/acetoacetate CoA-transferase alpha subunit: scoA (acsn021_01230); acetate CoA/acetoacetate CoA-transferase beta subunit: acsn021_01240.
- Acetoacetyl-CoA <=> Acetoacetate. Acetoacetyl-CoA + Acetate <=> Acetoacetate + Acetyl-CoA (R01359, EC 2.8.3.8). Catalysed by acetate CoA/acetoacetate CoA-transferase alpha subunit: scoA; acetate CoA/acetoacetate CoA-transferase beta subunit: acsn021_01240.
- Acetoacetyl-CoA <=> (S)-3-Hydroxybutanoyl-CoA. (S)-3-Hydroxybutanoyl-CoA + NADP+ <=> Acetoacetyl-CoA + NADPH + H+ (R01976, EC 1.1.1.157). Catalysed by 3-hydroxybutyryl-CoA dehydrogenase: acsn021_37530.
- 3-Oxopropanoate <=> beta-Alanine. beta-Alanine + 2-Oxoglutarate <=> 3-Oxopropanoate + L-Glutamate (R00908, EC 2.6.1.120). Catalysed by beta-alanine---2-oxoglutarate transaminase: acsn021_20440.
- Propanoyl-CoA <=> Propanoyl phosphate. Propanoyl-CoA + Orthophosphate <=> Propanoyl phosphate + CoA (R00921, EC 2.3.1.8). Catalysed by phosphate acetyltransferase: pta; putative phosphotransacetylase: pduL_1, pduL_2.
- Fumarate <=> L-Aspartate. L-Aspartate <=> Fumarate + Ammonia (R00490, EC 4.3.1.1). Catalysed by aspartate ammonia-lyase: aspA (acsn021_05960), ansB (acsn021_08500).
- L-Glutamate <=> L-Glutamine. L-Glutamine + H2O <=> L-Glutamate + Ammonia (R00256, EC 6.3.5.5). Catalysed by carbamoyl-phosphate synthase large subunit: carB1; carbamoyl-phosphate synthase small subunit: carA.
- L-Glutamate <=> D-Glutamate (R00260, EC 5.1.1.3). Catalysed by glutamate racemase: murI (acsn021_00730), yrpC (acsn021_14790).
- 2-Oxoglutarate <=> L-Glutamate. 2 L-Glutamate + NADP+ <=> L-Glutamine + 2-Oxoglutarate + NADPH + H+ (R00114, EC 1.4.1.13). Catalysed by glutamate synthase (NADPH) large chain: acsn021_12050; glutamate synthase (NADPH) small chain: gltD, aspB_1, aspB_2, acsn021_35250.
- (4R)-4-Hydroxy-2-oxoglutarate <=> L-erythro-4-Hydroxyglutamate. L-erythro-4-Hydroxyglutamate + 2-Oxoglutarate <=> (4R)-4-Hydroxy-2-oxoglutarate + L-Glutamate (R05052, EC 2.6.1.1). Catalysed by aspartate aminotransferase: aspC_4; aspartate aminotransferase: acsn021_38330.
- Glycine <=> L-Threonine. L-Threonine <=> Glycine + Acetaldehyde (R00751, EC 4.1.2.48). Catalysed by threonine aldolase: acsn021_16680.
- Ammonia <=> Hydroxylamine. Ammonia + NAD+ + H2O <=> Hydroxylamine + NADH + H+ (R00143, EC 1.7.99.1). Catalysed by hydroxylamine reductase: hcp (acsn021_19330), hcp1 (acsn021_34670).
- Ammonia <=> Carbamoyl phosphate. ATP + Ammonia + HCO3- <=> ADP + Carbamoyl phosphate + H2O (R00150, EC 2.7.2.2). Catalysed by carbamate kinase: acsn021_31210.
- Acetaldehyde <=> Acetate. Acetaldehyde + NAD+ + H2O <=> Acetate + NADH + H+ (R00710, EC 1.2.1.3). Catalysed by aldehyde dehydrogenase (NAD+): acsn021_37840.
- alpha-D-Ribose 1,2-cyclic phosphate 5-phosphate <=> D-Ribose 1,5-bisphosphate. alpha-D-Ribose 1,2-cyclic phosphate 5-phosphate + H2O <=> D-Ribose 1,5-bisphosphate (R10205, EC 3.1.4.55). Catalysed by phosphoribosyl 1,2-cyclic phosphate phosphodiesterase: acsn021_44440.
- Pyruvate <=> Acetyl-CoA. Acetyl-CoA + Formate <=> CoA + Pyruvate (R00212, EC 2.3.1.54). Catalysed by formate C-acetyltransferase: acsn021_32230.
- Pyruvate <=> (S)-Lactate. (S)-Lactate + NAD+ <=> Pyruvate + NADH + H+ (R00703, EC 1.1.1.27). Catalysed by L-lactate dehydrogenase: ldh3 (acsn021_34200).
- Pyruvate <=> (R)-Lactate. (R)-Lactate + NAD+ <=> Pyruvate + NADH + H+ (R00704, EC 1.1.1.28). Catalysed by D-lactate dehydrogenase: acsn021_36650.
- Pyruvate <=> L-Cysteine. L-Cysteine + H2O <=> Hydrogen sulfide + Pyruvate + Ammonia (R00782, EC 4.4.1.13). Catalysed by cysteine-S-conjugate beta-lyase: metC; cysteine-S-conjugate beta-lyase: acsn021_33630.
- L-Cystine <=> Thiocysteine. L-Cystine + H2O <=> Pyruvate + Ammonia + Thiocysteine (R02408, EC 4.4.1.13). Catalysed by cysteine-S-conjugate beta-lyase: metC; cysteine-S-conjugate beta-lyase: acsn021_33630.
- L-Cysteate <=> 3-Sulfopyruvate. L-Cysteate + 2-Oxoglutarate <=> 3-Sulfopyruvate + L-Glutamate (R02433, EC 2.6.1.1). Catalysed by aspartate aminotransferase: aspC_4; aspartate aminotransferase: acsn021_38330.
- D-Alanine <=> D-Alanyl-D-alanine. ATP + 2 D-Alanine <=> ADP + Orthophosphate + D-Alanyl-D-alanine (R01150, EC 6.3.2.4). Catalysed by D-alanine-D-alanine ligase: ddl (acsn021_00720), ddlA (acsn021_19430).
- 3-Sulfinylpyruvate <=> 3-Sulfino-L-alanine. 3-Sulfino-L-alanine + 2-Oxoglutarate <=> 3-Sulfinylpyruvate + L-Glutamate (R02619, EC 2.6.1.1). Catalysed by aspartate aminotransferase: aspC_4; aspartate aminotransferase: acsn021_38330.
- L-Cysteine + [Enzyme]-cysteine <=> [Enzyme]-S-sulfanylcysteine. [Enzyme]-cysteine + L-Cysteine <=> [Enzyme]-S-sulfanylcysteine + L-Alanine (R07460, EC 2.8.1.7). Catalysed by cysteine desulfurase: nifZ (acsn021_21160), iscS (acsn021_23980), iscS1 (acsn021_25140).
- Mercaptopyruvate <=> L-Cysteine. L-Cysteine + 2-Oxoglutarate <=> Mercaptopyruvate + Glutamate (R00896, EC 2.6.1.1). Catalysed by aspartate aminotransferase: aspC_4; aspartate aminotransferase: acsn021_38330.
- Phosphoenolpyruvate <=> Pyruvate. Nucleoside triphosphate + Pyruvate <=> NDP + Phosphoenolpyruvate (R02320, EC 2.7.1.40). Catalysed by pyruvate kinase: pyk.
- Oxaloacetate <=> Pyruvate. Oxaloacetate + 2 Sodium cation <=> Pyruvate + CO2 + 2 Sodium cation (R12212, EC 7.2.4.2). Catalysed by oxaloacetate decarboxylase (Na+ extruding) subunit alpha: acsn021_26670; carboxybiotin decarboxylase: acsn021_26680, acsn021_39950.
- L-Threonine O-3-phosphate <=> D-1-Aminopropan-2-ol O-phosphate. L-Threonine O-3-phosphate <=> D-1-Aminopropan-2-ol O-phosphate + CO2 (R06530, EC 4.1.1.81). Catalysed by threonine-phosphate decarboxylase: acsn021_37320, cobD (acsn021_39570).
- (S)-Methylmalonate semialdehyde <=> Methylmalonate. (S)-Methylmalonate semialdehyde + NAD+ + H2O <=> Methylmalonate + NADH + H+ (R03869, EC 1.2.1.3). Catalysed by aldehyde dehydrogenase (NAD+): acsn021_37840.
- 2-Phenylacetamide <=> Phenylacetic acid. 2-Phenylacetamide + H2O <=> Phenylacetic acid + Ammonia (R02540, EC 3.5.1.4). Catalysed by amidase: gatA (acsn021_13330).
- Mandelonitrile <=> Prunasin. Prunasin + H2O <=> Mandelonitrile + D-Glucose (R02558, EC 3.2.1.21). Catalysed by beta-glucosidase: acsn021_19280, bglX_1 (acsn021_22630), acsn021_26330, acsn021_34360, bglX_2 (acsn021_38680), acsn021_44370; beta-glucosidase: acsn021_16060.
- Prunasin <=> Amygdalin. Prunasin + D-Glucose <=> Amygdalin + H2O (R02985, EC 3.2.1.21). Catalysed by beta-glucosidase: acsn021_19280, bglX_1, acsn021_26330, acsn021_34360, bglX_2, acsn021_44370; beta-glucosidase: acsn021_16060.
- Quercetin <=> Isoquercitrin. Isoquercitrin + H2O <=> Quercetin + beta-D-Glucose (R13065, EC 3.2.1.21). Catalysed by beta-glucosidase: acsn021_19280, bglX_1, acsn021_26330, acsn021_34360, bglX_2, acsn021_44370; beta-glucosidase: acsn021_16060.
- Glycerone phosphate <=> Methylglyoxal. Glycerone phosphate <=> Methylglyoxal + Orthophosphate (R01016, EC 4.2.3.3). Catalysed by methylglyoxal synthase: mgsA_1 (acsn021_26010), mgsA_2 (acsn021_36660).
- D-Fructose 6-phosphate <=> D-Fructose 1,6-bisphosphate. Diphosphate + D-Fructose 6-phosphate <=> Orthophosphate + D-Fructose 1,6-bisphosphate (R00764, EC 2.7.1.90). Catalysed by ATP-dependent phosphofructokinase / diphosphate-dependent phosphofructokinase: pfp.
- D-Ribulose 5-phosphate <=> D-Ribulose. ATP + D-Ribulose <=> ADP + D-Ribulose 5-phosphate (R01526, EC 2.7.1.16). Catalysed by L-ribulokinase: araB (acsn021_45070).
- GTP <=> GMP. GTP + H2O <=> GMP + Diphosphate (R00426, EC 3.6.1.9). Catalysed by nucleoside triphosphate diphosphatase: acsn021_02070.
- GTP <=> Guanosine 3'-diphosphate 5'-triphosphate. ATP + GTP <=> AMP + Guanosine 3'-diphosphate 5'-triphosphate (R00429, EC 2.7.6.5). Catalysed by GTP diphosphokinase / guanosine-3',5'-bis(diphosphate) 3'-diphosphatase: relA (acsn021_10540); GTP pyrophosphokinase: acsn021_00180, acsn021_27700.
- Guanosine 3'-diphosphate 5'-triphosphate <=> Guanosine 3',5'-bis(diphosphate). Guanosine 3'-diphosphate 5'-triphosphate + H2O <=> Guanosine 3',5'-bis(diphosphate) + Orthophosphate (R03409, EC 3.6.1.11, 3.6.1.40). Catalysed by exopolyphosphatase / guanosine-5'-triphosphate,3'-diphosphate pyrophosphatase: acsn021_34910.
- Guanosine 3',5'-bis(diphosphate) <=> GDP. Guanosine 3',5'-bis(diphosphate) + H2O <=> GDP + Diphosphate (R00336, EC 3.1.7.2). Catalysed by GTP diphosphokinase / guanosine-3',5'-bis(diphosphate) 3'-diphosphatase: relA.
- GDP <=> GTP. GTP + Pyruvate <=> GDP + Phosphoenolpyruvate (R00430, EC 2.7.1.40). Catalysed by pyruvate kinase: pyk.
- GTP <=> 3',5'-Cyclic GMP. GTP <=> 3',5'-Cyclic GMP + Diphosphate (R00434, EC 4.6.1.1). Catalysed by adenylate cyclase: acsn021_24770.
- Guanine <=> GMP. GMP + Diphosphate <=> Guanine + 5-Phospho-alpha-D-ribose 1-diphosphate (R01229, EC 2.4.2.22, 2.4.2.8). Catalysed by hypoxanthine phosphoribosyltransferase: hpt (acsn021_02140); xanthine phosphoribosyltransferase: xpt (acsn021_22030).
- Xanthine <=> Xanthosine 5'-phosphate. Xanthosine 5'-phosphate + Diphosphate <=> Xanthine + 5-Phospho-alpha-D-ribose 1-diphosphate (R02142, EC 2.4.2.22, 2.4.2.8). Catalysed by hypoxanthine phosphoribosyltransferase: hpt; xanthine phosphoribosyltransferase: xpt.
- Xanthosine 5'-phosphate <=> Xanthosine. Xanthosine 5'-phosphate + H2O <=> Xanthosine + Orthophosphate (R02719, EC 3.1.3.5). Catalysed by 5'-nucleotidase: acsn021_11280; 5'-nucleotidase / UDP-sugar diphosphatase: acsn021_34180.
- Xanthosine <=> Xanthine. Xanthosine + Orthophosphate <=> Xanthine + alpha-D-Ribose 1-phosphate (R02297, EC 2.4.2.1). Catalysed by purine-nucleoside phosphorylase: deoD.
- dGTP <=> dGMP. dGTP + H2O <=> dGMP + Diphosphate (R01855, EC 3.6.1.-). Catalysed by XTP/dITP diphosphohydrolase: acsn021_41550.
- dGTP <=> Deoxyguanosine. dGTP + H2O <=> Deoxyguanosine + Triphosphate (R01856, EC 3.1.5.1). Catalysed by dGTPase: acsn021_09160, acsn021_29310.
- Deoxyguanosine <=> dGMP. dGMP + H2O <=> Deoxyguanosine + Orthophosphate (R01968, EC 3.1.3.5, 3.1.3.89). Catalysed by 5'-nucleotidase: acsn021_11280; 5'-deoxynucleotidase: acsn021_04520; 5'-nucleotidase / UDP-sugar diphosphatase: acsn021_34180.
- Deoxyguanosine <=> Guanine. Deoxyguanosine + Orthophosphate <=> Guanine + 2-Deoxy-D-ribose 1-phosphate (R01969, EC 2.4.2.1). Catalysed by purine-nucleoside phosphorylase: deoD.
- GTP <=> dGTP. GTP + Formate <=> dGTP + CO2 + H2O (R11633, EC 1.1.98.6). Catalysed by ribonucleoside-triphosphate reductase (formate): nrdD_1 (acsn021_34720), nrdD_2 (acsn021_44470).
- Dihydrofolate <=> Folate. Dihydrofolate + NAD+ <=> Folate + NADH + H+ (R02235, EC 1.5.1.3). Catalysed by dihydrofolate reductase: acsn021_34700; dihydrofolate reductase (trimethoprim resistance protein): acsn021_21150.
- Folate <=> Tetrahydrofolate. Tetrahydrofolate + 2 NAD+ <=> Folate + 2 NADH + 2 H+ (R00937, EC 1.5.1.3). Catalysed by dihydrofolate reductase: acsn021_34700; dihydrofolate reductase (trimethoprim resistance protein): acsn021_21150.
- Folinic acid <=> 5,10-Methenyltetrahydrofolate. ATP + Folinic acid + H+ <=> ADP + Orthophosphate + 5,10-Methenyltetrahydrofolate (R02301, EC 6.3.3.2). Catalysed by 5-formyltetrahydrofolate cyclo-ligase: acsn021_29120.
- Tetrahydrofolate <=> 10-Formyltetrahydrofolate. L-Methionyl-tRNA + 10-Formyltetrahydrofolate <=> Tetrahydrofolate + N-Formylmethionyl-tRNA (R03940, EC 2.1.2.9). Catalysed by methionyl-tRNA formyltransferase: fmt (acsn021_28550).
- Tetrahydrofolate <=> 5,10-Methenyltetrahydrofolate. 5'-Phosphoribosylglycinamide + 5,10-Methenyltetrahydrofolate + H2O <=> 5'-Phosphoribosyl-N-formylglycinamide + Tetrahydrofolate (R04326, EC 2.1.2.2). Catalysed by phosphoribosylglycinamide formyltransferase 1: PurN.
- Folate <=> Tetrahydrofolate. Tetrahydrofolate + 2 NADP+ <=> Folate + 2 NADPH + 2 H+ (R00940, EC 1.5.1.3). Catalysed by dihydrofolate reductase: acsn021_34700; dihydrofolate reductase (trimethoprim resistance protein): acsn021_21150.
- Dihydrofolate <=> Folate. Dihydrofolate + NADP+ <=> Folate + NADPH + H+ (R02236, EC 1.5.1.3). Catalysed by dihydrofolate reductase: acsn021_34700; dihydrofolate reductase (trimethoprim resistance protein): acsn021_21150.
- L-Methionine <=> Methanethiol. O-Acetyl-L-homoserine + Methanethiol <=> L-Methionine + Acetate (R00651, EC 2.5.1.49). Catalysed by O-acetylhomoserine (thiol)-lyase: acsn021_08910.
- Adenosine <=> Adenine. Adenosine + Orthophosphate <=> Adenine + alpha-D-Ribose 1-phosphate (R01561, EC 2.4.2.1). Catalysed by purine-nucleoside phosphorylase: deoD; purine-nucleoside/S-methyl-5'-thioadenosine phosphorylase / adenosine deaminase: ylmD.
- AMP <=> Adenine. AMP + Diphosphate <=> Adenine + 5-Phospho-alpha-D-ribose 1-diphosphate (R00190, EC 2.4.2.7). Catalysed by adenine phosphoribosyltransferase: apt (acsn021_10530).
- ATP <=> AMP. ATP + H2O <=> AMP + Diphosphate (R00087, EC 3.6.1.9). Catalysed by nucleoside triphosphate diphosphatase: acsn021_02070.
- ATP <=> 3',5'-Cyclic AMP. ATP <=> 3',5'-Cyclic AMP + Diphosphate (R00089, EC 4.6.1.1). Catalysed by adenylate cyclase: acsn021_24770.
- 3',5'-Cyclic AMP <=> AMP. 3',5'-Cyclic AMP + H2O <=> AMP (R00191, EC 3.1.4.53). Catalysed by 3',5'-cyclic-AMP phosphodiesterase: acsn021_35770.
- dATP <=> dADP. dATP + Pyruvate <=> dADP + Phosphoenolpyruvate (R01138, EC 2.7.1.40). Catalysed by pyruvate kinase: pyk.
- dADP <=> dAMP. ATP + dAMP <=> ADP + dADP (R01547, EC 2.7.4.3). Catalysed by adenylate kinase: acsn021_03640.
- dAMP <=> Deoxyadenosine. dAMP + H2O <=> Deoxyadenosine + Orthophosphate (R02088, EC 3.1.3.5, 3.1.3.89). Catalysed by 5'-nucleotidase: acsn021_11280; 5'-deoxynucleotidase: acsn021_04520; 5'-nucleotidase / UDP-sugar diphosphatase: acsn021_34180.
- Deoxyadenosine <=> Adenine. Deoxyadenosine + Orthophosphate <=> Adenine + 2-Deoxy-D-ribose 1-phosphate (R02557, EC 2.4.2.1). Catalysed by purine-nucleoside phosphorylase: deoD.
- ATP <=> dATP. ATP + Formate <=> dATP + CO2 + H2O (R11634, EC 1.1.98.6). Catalysed by ribonucleoside-triphosphate reductase (formate): nrdD_1, nrdD_2.
- Sulfite <=> Hydrogen sulfide. Sulfite + 3 NADH + 3 H+ <=> Hydrogen sulfide + 3 NAD+ + 3 H2O (R10146). Catalysed by anaerobic sulfite reductase subunit C: asrC; anaerobic sulfite reductase subunit A: asrA; anaerobic sulfite reductase subunit B: asrB.
